Pathway: Carbon metabolism - Metallosphaera javensis
KEGG pathway mjn01200
Organism: Metallosphaera javensis (Prokaryotes > Archaea > Thermoproteota > Metallosphaera)
Derived from the reference map by orthology, which does not show that the pathway is active here.
Class: Pathway map

Carbon metabolism is the most basic aspect of life. This map presents an overall view of central carbon metabolism, where the number of carbons is shown for each compound denoted by a circle, excluding a cofactor (CoA, CoM, THF, or THMPT) that is replaced by an asterisk. The map contains carbon utilization pathways of glycolysis (map00010), pentose phosphate pathway (map00030), and citrate cycle (map00020), and six known carbon fixation pathways (map00710 and map00720) as well as some pathways of methane metabolism (map00680). The six carbon fixation pathways are: (1) reductive pentose phosphate cycle (Calvin cycle) in plants and cyanobacteria that perform oxygenic photosynthesis, (2) reductive citrate cycle in photosynthetic green sulfur bacteria and some chemolithoautotrophs, (3) 3-hydroxypropionate bi-cycle in photosynthetic green nonsulfur bacteria, two variants of 4-hydroxybutyrate pathways in Crenarchaeota called (4) hydroxypropionate-hydroxybutyrate cycle and (5) dicarboxylate-hydroxybutyrate cycle, and (6) reductive acetyl-CoA pathway in methanogenic bacteria.

[Hydroxypropionate-hydroxybutylate cycle (module M00375, complete in this genome)]
Step 1: Acetyl-CoA => Malonyl-CoA. ATP + Acetyl-CoA + HCO3- <=> ADP + Orthophosphate + Malonyl-CoA (R00742, EC 6.4.1.2). Catalysed by acetyl-CoA/propionyl-CoA carboxylase: MjAS7_0730; acetyl-CoA/propionyl-CoA carboxylase: MjAS7_2439; biotin carboxyl carrier protein: MjAS7_0731.
Step 2: Malonyl-CoA => 3-Oxopropanoate. 3-Oxopropanoate + CoA + NADP+ <=> Malonyl-CoA + NADPH + H+ (R00740, EC 1.2.1.75). Catalysed by malonyl-CoA/succinyl-CoA reductase (NADPH): MjAS7_1475.
Step 3: 3-Oxopropanoate => 3-Hydroxypropanoate. 3-Hydroxypropanoate + NADP+ <=> 3-Oxopropanoate + NADPH + H+ (R09289, EC 1.1.1.298). Catalysed by 3-hydroxypropionate dehydrogenase (NADP+): MjAS7_0293.
Step 4: 3-Hydroxypropanoate => 3-Hydroxypropionyl-CoA. 3-Hydroxypropionyl-CoA + Diphosphate + AMP <=> 3-Hydroxypropanoate + CoA + ATP (R09286, EC 6.2.1.36). Catalysed by 3-hydroxypropionyl-coenzyme A synthetase: MjAS7_2549.
Step 5: 3-Hydroxypropionyl-CoA => Propenoyl-CoA. 3-Hydroxypropionyl-CoA <=> Propenoyl-CoA + H2O (R03045, EC 4.2.1.116). Catalysed by 3-hydroxypropionyl-coenzyme A dehydratase: MjAS7_0302.
Step 6: Propenoyl-CoA => Propanoyl-CoA. Propanoyl-CoA + NADP+ <=> Propenoyl-CoA + NADPH + H+ (R00919, EC 1.3.1.84). Catalysed by acryloyl-coenzyme A reductase: MjAS7_2497.
Step 7: Propanoyl-CoA => (S)-Methylmalonyl-CoA. ATP + Propanoyl-CoA + HCO3- <=> ADP + Orthophosphate + (S)-Methylmalonyl-CoA (R01859, EC 6.4.1.3). Catalysed by acetyl-CoA/propionyl-CoA carboxylase: MjAS7_0730; acetyl-CoA/propionyl-CoA carboxylase: MjAS7_2439; biotin carboxyl carrier protein: MjAS7_0731.
Step 8: (S)-Methylmalonyl-CoA => (R)-Methylmalonyl-CoA. (R)-Methylmalonyl-CoA <=> (S)-Methylmalonyl-CoA (R02765, EC 5.1.99.1). Catalysed by methylmalonyl-CoA/ethylmalonyl-CoA epimerase: MjAS7_1402.
Step 9: (R)-Methylmalonyl-CoA <=> Succinyl-CoA (R00833, EC 5.4.99.2). Catalysed by methylmalonyl-CoA mutase, N-terminal domain: MjAS7_1401; methylmalonyl-CoA mutase, C-terminal domain: MjAS7_0357.
Step 10: Succinyl-CoA => Succinate semialdehyde. Succinyl-CoA + NADPH + H+ <=> Succinate semialdehyde + NADP+ + CoA (R09280, EC 1.2.1.76). Catalysed by malonyl-CoA/succinyl-CoA reductase (NADPH): MjAS7_1475; succinyl-CoA reductase: MjAS7_2925.
Step 11: Succinate semialdehyde <=> 4-Hydroxybutanoic acid. 4-Hydroxybutanoic acid + NADP+ <=> Succinate semialdehyde + H+ + NADPH (R09281, EC 1.1.1.-). Catalysed by succinate semialdehyde reductase (NADPH): MjAS7_2495.
Step 12: 4-Hydroxybutanoic acid => 4-Hydroxybutyryl-CoA. 4-Hydroxybutanoic acid + ATP + CoA <=> 4-Hydroxybutyryl-CoA + AMP + Diphosphate (R09279, EC 6.2.1.40). Catalysed by 4-hydroxybutyrate---CoA ligase (AMP-forming): MjAS7_1095; 4-hydroxybutyrate---CoA ligase (AMP-forming): MjAS7_2493; 4-hydroxybutyrate---CoA ligase (AMP-forming): MjAS7_1080.
Step 13: 4-Hydroxybutyryl-CoA <=> Crotonoyl-CoA. 4-Hydroxybutyryl-CoA <=> Crotonoyl-CoA + H2O (R10782, EC 4.2.1.120). Catalysed by 4-hydroxybutyryl-CoA dehydratase / vinylacetyl-CoA-Delta-isomerase: MjAS7_2228, MjAS7_2390.
Step 14: Crotonoyl-CoA <=> (S)-3-Hydroxybutanoyl-CoA. (S)-3-Hydroxybutanoyl-CoA <=> Crotonoyl-CoA + H2O (R03026, EC 4.2.1.17). Catalysed by enoyl-CoA hydratase / 3-hydroxyacyl-CoA dehydrogenase: MjAS7_1086, MjAS7_2494.
Step 15: (S)-3-Hydroxybutanoyl-CoA <=> Acetoacetyl-CoA. (S)-3-Hydroxybutanoyl-CoA + NAD+ <=> Acetoacetyl-CoA + NADH + H+ (R01975, EC 1.1.1.35). Catalysed by enoyl-CoA hydratase / 3-hydroxyacyl-CoA dehydrogenase: MjAS7_1086, MjAS7_2494.
Step 16: Acetoacetyl-CoA <=> Acetyl-CoA. 2 Acetyl-CoA <=> CoA + Acetoacetyl-CoA (R00238, EC 2.3.1.16, 2.3.1.9). Catalysed by acetyl-CoA C-acetyltransferase: MjAS7_0890, MjAS7_0891, MjAS7_1066, MjAS7_1082, MjAS7_1422, MjAS7_2344, MjAS7_2762.

[Citrate cycle (TCA cycle, Krebs cycle) (module M00009, complete in this genome)]
Step 1: Acetyl-CoA + Oxaloacetate <=> Citrate. Citrate + CoA <=> Acetyl-CoA + H2O + Oxaloacetate (R00351, EC 2.3.3.1). Catalysed by citrate synthase: MjAS7_0904, MjAS7_2620.
Step 2: Citrate => Isocitrate. Citrate <=> cis-Aconitate + H2O (R01325, EC 4.2.1.3). Catalysed by aconitate hydratase: MjAS7_2561. Then: Isocitrate <=> cis-Aconitate + H2O (R01900, EC 4.2.1.3). Catalysed by aconitate hydratase: MjAS7_2561. Alternatively: Citrate <=> Isocitrate (R01324, EC 4.2.1.3). Catalysed by aconitate hydratase: MjAS7_2561.
Step 3: Isocitrate => 2-Oxoglutarate. Isocitrate + NADP+ <=> Oxalosuccinate + NADPH + H+ (R01899, EC 1.1.1.42). Catalysed by isocitrate dehydrogenase: MjAS7_1469. Then: Oxalosuccinate <=> 2-Oxoglutarate + CO2 (R00268, EC 1.1.1.42). Catalysed by isocitrate dehydrogenase: MjAS7_1469. Alternatively: Isocitrate + NADP+ <=> 2-Oxoglutarate + CO2 + NADPH + H+ (R00267, EC 1.1.1.42). Catalysed by isocitrate dehydrogenase: MjAS7_1469.
Step 4: 2-Oxoglutarate + Enzyme N6-(lipoyl)lysine => [Dihydrolipoyllysine-residue succinyltransferase] S-succinyldihydrolipoyllysine. Reaction R00621 then R03316 or R01700. No gene is listed for this step.
Step 5: [Dihydrolipoyllysine-residue succinyltransferase] S-succinyldihydrolipoyllysine => Succinyl-CoA + Enzyme N6-(dihydrolipoyl)lysine. Reaction R02570. No gene is listed for this step.
Step 6: Enzyme N6-(dihydrolipoyl)lysine => Enzyme N6-(lipoyl)lysine. Enzyme N6-(dihydrolipoyl)lysine + NAD+ <=> Enzyme N6-(lipoyl)lysine + NADH + H+ (R07618, EC 1.8.1.4). Catalysed by dihydrolipoyl dehydrogenase: MjAS7_0271, MjAS7_0310, MjAS7_2082, MjAS7_2649.
Alternative to steps 4-5: 2-Oxoglutarate <=> Succinyl-CoA. 2 Reduced ferredoxin + Succinyl-CoA + CO2 + 2 H+ <=> 2 Oxidized ferredoxin + 2-Oxoglutarate + CoA (R01197, EC 1.2.7.11, 1.2.7.3). Catalysed by 2-oxoglutarate/2-oxoacid ferredoxin oxidoreductase subunit alpha: MjAS7_1275; 2-oxoglutarate/2-oxoacid ferredoxin oxidoreductase subunit beta: MjAS7_1274.
Step 7: Succinyl-CoA <=> Succinate. ATP + Succinate + CoA <=> ADP + Orthophosphate + Succinyl-CoA (R00405, EC 6.2.1.5). Catalysed by succinyl-CoA synthetase alpha subunit: MjAS7_2679; succinyl-CoA synthetase beta subunit: MjAS7_2680. Alternatively: Succinyl-CoA + Acetate <=> Acetyl-CoA + Succinate (R10343, EC 2.8.3.18). Catalysed by succinyl-CoA:acetate CoA-transferase: MjAS7_2225.
Step 8: Succinate <=> Fumarate. Quinone + Succinate <=> Hydroquinone + Fumarate (R02164, EC 1.3.5.1). Catalysed by succinate dehydrogenase flavoprotein subunit: MjAS7_1443; succinate dehydrogenase iron-sulfur subunit: MjAS7_1442; succinate dehydrogenase cytochrome b subunit: MjAS7_1441; succinate dehydrogenase subunit D: MjAS7_1440.
Step 9: Fumarate <=> (S)-Malate. (S)-Malate <=> Fumarate + H2O (R01082, EC 4.2.1.2). Catalysed by fumarate hydratase, class II: MjAS7_2555.
Step 10: (S)-Malate <=> Oxaloacetate. (S)-Malate + NAD+ <=> Oxaloacetate + NADH + H+ (R00342, EC 1.1.1.37). Catalysed by malate dehydrogenase: MjAS7_1171.

[Glycolysis, core module involving three-carbon compounds (module M00002, complete in this genome)]
Step 1: Glycerone phosphate <=> D-Glyceraldehyde 3-phosphate. D-Glyceraldehyde 3-phosphate <=> Glycerone phosphate (R01015, EC 5.3.1.1). Catalysed by triosephosphate isomerase (TIM): MjAS7_2544.
Step 2: D-Glyceraldehyde 3-phosphate <=> 3-Phospho-D-glyceroyl phosphate. D-Glyceraldehyde 3-phosphate + Orthophosphate + NAD+ <=> 3-Phospho-D-glyceroyl phosphate + NADH + H+ (R01061, EC 1.2.1.59). Catalysed by glyceraldehyde-3-phosphate dehydrogenase (NAD(P)+) (phosphorylating): MjAS7_2768. Alternatively: D-Glyceraldehyde 3-phosphate + Orthophosphate + NADP+ <=> 3-Phospho-D-glyceroyl phosphate + NADPH + H+ (R01063, EC 1.2.1.59). Catalysed by glyceraldehyde-3-phosphate dehydrogenase (NAD(P)+) (phosphorylating): MjAS7_2768.
Step 3: 3-Phospho-D-glyceroyl phosphate <=> 3-Phospho-D-glycerate. ATP + 3-Phospho-D-glycerate <=> ADP + 3-Phospho-D-glyceroyl phosphate (R01512, EC 2.7.2.3). Catalysed by phosphoglycerate kinase: MjAS7_2769.
Step 4: 3-Phospho-D-glycerate <=> 2-Phospho-D-glycerate. 2-Phospho-D-glycerate <=> 3-Phospho-D-glycerate (R01518, EC 5.4.2.11, 5.4.2.12). Catalysed by 2,3-bisphosphoglycerate-dependent phosphoglycerate mutase: MjAS7_1545; 2,3-bisphosphoglycerate-independent phosphoglycerate mutase: MjAS7_0530.
Step 5: 2-Phospho-D-glycerate <=> Phosphoenolpyruvate. 2-Phospho-D-glycerate <=> Phosphoenolpyruvate + H2O (R00658, EC 4.2.1.11). Catalysed by enolase 1/2/3: MjAS7_2793.
Step 6: Phosphoenolpyruvate => Pyruvate. ATP + Pyruvate <=> ADP + Phosphoenolpyruvate (R00200, EC 2.7.1.40). Catalysed by pyruvate kinase: MjAS7_2483.

[Semi-phosphorylative Entner-Doudoroff pathway, gluconate/galactonate => glycerate-3P (module M00633, complete in this genome)]
Step 1: D-Gluconic acid => 2-Dehydro-3-deoxy-D-gluconate. D-Gluconic acid <=> 2-Dehydro-3-deoxy-D-gluconate + H2O (R01538, EC 4.2.1.140). Catalysed by gluconate/galactonate dehydratase: MjAS7_2371.
Step 2: 2-Dehydro-3-deoxy-D-gluconate => 2-Dehydro-3-deoxy-6-phospho-D-gluconate. ATP + 2-Dehydro-3-deoxy-D-gluconate <=> ADP + 2-Dehydro-3-deoxy-6-phospho-D-gluconate (R01541, EC 2.7.1.178). Catalysed by 2-dehydro-3-deoxyglucono/galactono-kinase: MjAS7_2364.
Step 3: 2-Dehydro-3-deoxy-6-phospho-D-gluconate <=> D-Glyceraldehyde 3-phosphate + Pyruvate (R05605, EC 4.1.2.55). Catalysed by 2-dehydro-3-deoxy-phosphogluconate/2-dehydro-3-deoxy-6-phosphogalactonate aldolase: MjAS7_2363.
Step 4: New starting compound: D-Galactonate => 2-Dehydro-3-deoxy-D-galactonate. D-Galactonate <=> 2-Dehydro-3-deoxy-D-galactonate + H2O (R03033, EC 4.2.1.140). Catalysed by gluconate/galactonate dehydratase: MjAS7_2371.
Step 5: 2-Dehydro-3-deoxy-D-galactonate => 2-Dehydro-3-deoxy-6-phospho-D-galactonate. ATP + 2-Dehydro-3-deoxy-D-galactonate <=> ADP + 2-Dehydro-3-deoxy-6-phospho-D-galactonate (R03387, EC 2.7.1.178). Catalysed by 2-dehydro-3-deoxyglucono/galactono-kinase: MjAS7_2364.
Step 6: 2-Dehydro-3-deoxy-6-phospho-D-galactonate => D-Glyceraldehyde 3-phosphate. 2-Dehydro-3-deoxy-6-phospho-D-galactonate <=> Pyruvate + D-Glyceraldehyde 3-phosphate (R01064, EC 4.1.2.55). Catalysed by 2-dehydro-3-deoxy-phosphogluconate/2-dehydro-3-deoxy-6-phosphogalactonate aldolase: MjAS7_2363.
Step 7: D-Glyceraldehyde 3-phosphate => 3-Phospho-D-glycerate. D-Glyceraldehyde 3-phosphate + NADP+ + H2O <=> 3-Phospho-D-glycerate + NADPH + H+ (R01058, EC 1.2.1.90). Catalysed by glyceraldehyde-3-phosphate dehydrogenase [NAD(P)+]: MjAS7_2365. Alternatively: D-Glyceraldehyde 3-phosphate + NAD+ + H2O <=> 3-Phospho-D-glycerate + NADH + H+ (R10860, EC 1.2.1.90). Catalysed by glyceraldehyde-3-phosphate dehydrogenase [NAD(P)+]: MjAS7_2365.

[Glycine cleavage system (module M00621, complete in this genome)]
Step 1: Glycine + Lipoylprotein <=> [Protein]-S8-aminomethyldihydrolipoyllysine + CO2 (R03425, EC 1.4.4.2). Catalysed by glycine cleavage system P protein (glycine dehydrogenase) subunit 1: MjAS7_2788; glycine cleavage system P protein (glycine dehydrogenase) subunit 2: MjAS7_2789.
Step 2: [Protein]-S8-aminomethyldihydrolipoyllysine + Tetrahydrofolate <=> Dihydrolipoylprotein + 5,10-Methylenetetrahydrofolate + Ammonia (R04125, EC 2.1.2.10). Catalysed by glycine cleavage system T protein (aminomethyltransferase): MjAS7_2787.
Step 3: Dihydrolipoylprotein => Lipoylprotein. Dihydrolipoylprotein + NAD+ <=> Lipoylprotein + NADH + H+ (R03815, EC 1.8.1.4). Catalysed by dihydrolipoyl dehydrogenase: MjAS7_0271, MjAS7_0310, MjAS7_2082, MjAS7_2649.
Step 4: From the substrate of step 2: Glycine + Tetrahydrofolate => Ammonia + 5,10-Methylenetetrahydrofolate. Glycine + Tetrahydrofolate + NAD+ <=> 5,10-Methylenetetrahydrofolate + Ammonia + CO2 + NADH + H+ (R01221, EC 1.4.1.27). Catalysed by glycine cleavage system P protein (glycine dehydrogenase) subunit 1: MjAS7_2788; glycine cleavage system P protein (glycine dehydrogenase) subunit 2: MjAS7_2789; dihydrolipoyl dehydrogenase: MjAS7_0271, MjAS7_0310, MjAS7_2082, MjAS7_2649; glycine cleavage system T protein (aminomethyltransferase): MjAS7_2787; glycine cleavage system H protein: MjAS7_2575, MjAS7_2668, MjAS7_2786.

[Non-phosphorylative Entner-Doudoroff pathway, gluconate/galactonate => glycerate (module M00309, complete in this genome)]
Step 1: D-Gluconic acid => 2-Dehydro-3-deoxy-D-gluconate. Reaction R01538 (MjAS7_2371), as in step 1 of module M00633.
Step 2: 2-Dehydro-3-deoxy-D-gluconate <=> D-Glyceraldehyde + Pyruvate (R08570, EC 4.1.2.55). Catalysed by 2-dehydro-3-deoxy-phosphogluconate/2-dehydro-3-deoxy-6-phosphogalactonate aldolase: MjAS7_2363.
Step 3: New starting compound: D-Galactonate => 2-Dehydro-3-deoxy-D-galactonate. Reaction R03033 (MjAS7_2371), as in step 4 of module M00633.
Step 4: 2-Dehydro-3-deoxy-D-galactonate => D-Glyceraldehyde + Pyruvate. 2-Dehydro-3-deoxy-D-galactonate <=> Pyruvate + D-Glyceraldehyde (R10616, EC 4.1.2.55). Catalysed by 2-dehydro-3-deoxy-phosphogluconate/2-dehydro-3-deoxy-6-phosphogalactonate aldolase: MjAS7_2363.
Step 5: D-Glyceraldehyde => D-Glycerate. D-Glyceraldehyde + H2O + Acceptor <=> D-Glycerate + Reduced acceptor (R10324, EC 1.2.99.8). Catalysed by glyceraldehyde dehydrogenase large subunit: MjAS7_0922; glyceraldehyde dehydrogenase medium subunit: MjAS7_0924; glyceraldehyde dehydrogenase small subunit: MjAS7_0923.

[Pentose phosphate pathway, archaea, fructose-6P => ribose-5P (module M00580, complete in this genome)]
Step 1: D-Fructose 6-phosphate <=> D-arabino-Hex-3-ulose 6-phosphate. D-arabino-Hex-3-ulose 6-phosphate <=> D-Fructose 6-phosphate (R05339, EC 5.3.1.27). Catalysed by 6-phospho-3-hexuloisomerase: MjAS7_0845.
Step 2: D-arabino-Hex-3-ulose 6-phosphate <=> D-Ribulose 5-phosphate. D-Ribulose 5-phosphate + Formaldehyde <=> D-arabino-Hex-3-ulose 6-phosphate (R05338, EC 4.1.2.43). Catalysed by 3-hexulose-6-phosphate synthase: MjAS7_0813.
Step 3: D-Ribulose 5-phosphate <=> D-Ribose 5-phosphate. D-Ribose 5-phosphate <=> D-Ribulose 5-phosphate (R01056, EC 5.3.1.6). Catalysed by ribose 5-phosphate isomerase A: MjAS7_0576.

[Dicarboxylate-hydroxybutyrate cycle (module M00374, partly present)]
Step 1: Acetyl-CoA <=> Pyruvate. 2 Reduced ferredoxin + Acetyl-CoA + CO2 + 2 H+ <=> 2 Oxidized ferredoxin + Pyruvate + CoA (R01196, EC 1.2.7.1, 1.2.7.11). Catalysed by pyruvate ferredoxin oxidoreductase alpha subunit: MjAS7_0934, MjAS7_1250, MjAS7_2203; pyruvate ferredoxin oxidoreductase beta subunit: MjAS7_0935, MjAS7_1251, MjAS7_2202; pyruvate ferredoxin oxidoreductase delta subunit: MjAS7_0933, MjAS7_1249, MjAS7_2204; pyruvate ferredoxin oxidoreductase gamma subunit: MjAS7_0932, MjAS7_1248; 2-oxoglutarate/2-oxoacid ferredoxin oxidoreductase subunit alpha: MjAS7_1275; 2-oxoglutarate/2-oxoacid ferredoxin oxidoreductase subunit beta: MjAS7_1274.
Step 2: Pyruvate => Phosphoenolpyruvate. ATP + Pyruvate + H2O <=> AMP + Phosphoenolpyruvate + Orthophosphate (R00199, EC 2.7.9.2). Catalysed by pyruvate, water dikinase: MjAS7_2819.
Step 3: Phosphoenolpyruvate => Oxaloacetate. Orthophosphate + Oxaloacetate <=> H2O + Phosphoenolpyruvate + CO2 (R00345, EC 4.1.1.31). Catalysed by phosphoenolpyruvate carboxylase: MjAS7_1528.
Step 4: Oxaloacetate <=> (S)-Malate. Reaction R00342 (MjAS7_1171), as in step 10 of module M00009.
Step 5: (S)-Malate <=> Fumarate. Reaction R01082 (MjAS7_2555), as in step 9 of module M00009.
Step 6: Fumarate <=> Succinate. Reaction R02164 (MjAS7_1443, MjAS7_1442, MjAS7_1441, MjAS7_1440), as in step 8 of module M00009.
Step 7: Succinate <=> Succinyl-CoA. Reaction R00405 (MjAS7_2679, MjAS7_2680), as in step 7 of module M00009.
Step 8: Succinyl-CoA => Succinate semialdehyde. Reaction R09280 (MjAS7_1475, MjAS7_2925), as in step 10 of module M00375.
Step 9: Succinate semialdehyde <=> 4-Hydroxybutanoic acid. Reaction R09281 (MjAS7_2495), as in step 11 of module M00375.
Step 10: 4-Hydroxybutanoic acid => 4-Hydroxybutyryl-CoA. Reaction R09279 (MjAS7_1095, MjAS7_2493, MjAS7_1080), as in step 12 of module M00375.
Step 11: 4-Hydroxybutyryl-CoA <=> Crotonoyl-CoA. Reaction R10782 (MjAS7_2228, MjAS7_2390), as in step 13 of module M00375.
Step 12: Crotonoyl-CoA <=> (S)-3-Hydroxybutanoyl-CoA. Reaction R03026 (MjAS7_1086, MjAS7_2494), as in step 14 of module M00375.
Step 13: (S)-3-Hydroxybutanoyl-CoA <=> Acetoacetyl-CoA. Reaction R01975 (MjAS7_1086, MjAS7_2494), as in step 15 of module M00375.
Step 14: Acetoacetyl-CoA <=> Acetyl-CoA. Reaction R00238 (MjAS7_0890, MjAS7_0891, MjAS7_1066, MjAS7_1082, MjAS7_1422, MjAS7_2344, MjAS7_2762), as in step 16 of module M00375.

[Glycolysis (Embden-Meyerhof pathway), glucose => pyruvate (module M00001, partly present)]
Step 1: alpha-D-Glucose => alpha-D-Glucose 6-phosphate. Reaction R01786 or R02189 or R09085. No gene is listed for this step.
Step 2: alpha-D-Glucose 6-phosphate <=> D-Fructose 6-phosphate (R13199, EC 5.3.1.9). Catalysed by glucose/mannose-6-phosphate isomerase: MjAS7_0037, MjAS7_0381.
Step 3: D-Fructose 6-phosphate => D-Fructose 1,6-bisphosphate. Reaction R00756 or R05805. No gene is listed for this step.
Step 4: D-Fructose 1,6-bisphosphate <=> Glycerone phosphate + D-Glyceraldehyde 3-phosphate (R01068, EC 4.1.2.13). Catalysed by fructose 1,6-bisphosphate aldolase/phosphatase: MjAS7_0553; fructose-bisphosphate aldolase, class I: MjAS7_0847.
Step 5: Glycerone phosphate <=> D-Glyceraldehyde 3-phosphate. Reaction R01015 (MjAS7_2544), as in step 1 of module M00002.
Step 6: D-Glyceraldehyde 3-phosphate <=> 3-Phospho-D-glyceroyl phosphate. Reaction R01061 (MjAS7_2768), as in step 2 of module M00002. Alternatively: Reaction R01063 (MjAS7_2768), as in step 2 of module M00002.
Step 7: 3-Phospho-D-glyceroyl phosphate <=> 3-Phospho-D-glycerate. Reaction R01512 (MjAS7_2769), as in step 3 of module M00002.
Step 8: 3-Phospho-D-glycerate <=> 2-Phospho-D-glycerate. Reaction R01518 (MjAS7_1545, MjAS7_0530), as in step 4 of module M00002.
Step 9: 2-Phospho-D-glycerate <=> Phosphoenolpyruvate. Reaction R00658 (MjAS7_2793), as in step 5 of module M00002.
Step 10: Phosphoenolpyruvate => Pyruvate. Reaction R00200 (MjAS7_2483), as in step 6 of module M00002.

[Formaldehyde assimilation, serine pathway (module M00346, partly present)]
Step 1: Glycine => L-Serine. 5,10-Methylenetetrahydrofolate + Glycine + H2O <=> Tetrahydrofolate + L-Serine (R00945, EC 2.1.2.1). Catalysed by glycine hydroxymethyltransferase: MjAS7_2765.
Step 2: L-Serine => Hydroxypyruvate. Reaction R00588. No gene is listed for this step.
Step 3: Hydroxypyruvate => D-Glycerate. Reaction R01388. No gene is listed for this step.
Step 4: D-Glycerate => 2-Phospho-D-glycerate. D-Glycerate + ATP <=> 2-Phospho-D-glycerate + ADP (R08572, EC 2.7.1.165). Catalysed by glycerate 2-kinase: MjAS7_0314.
Step 5: 2-Phospho-D-glycerate <=> Phosphoenolpyruvate. Reaction R00658 (MjAS7_2793), as in step 5 of module M00002.
Step 6: Phosphoenolpyruvate => Oxaloacetate. Reaction R00345 (MjAS7_1528), as in step 3 of module M00374.
Step 7: Oxaloacetate <=> (S)-Malate. Reaction R00342 (MjAS7_1171), as in step 10 of module M00009.
Step 8: (S)-Malate => L-Malyl-CoA. Reaction R01256. No gene is listed for this step.
Step 9: L-Malyl-CoA <=> Glyoxylate. Reaction R00473. No gene is listed for this step.
Step 10: Glyoxylate => Glycine. Reaction R00588. No gene is listed for this step.

[Pentose phosphate pathway, non-oxidative phase, fructose-6P => ribose-5P (module M00007, partly present)]
Step 1: D-Fructose 6-phosphate + D-Glyceraldehyde 3-phosphate <=> D-Erythrose 4-phosphate + D-Xylulose 5-phosphate (R01067, EC 2.2.1.1). Catalysed by transketolase: MjAS7_0157, MjAS7_0158.
Step 2: D-Erythrose 4-phosphate + D-Fructose 6-phosphate <=> Sedoheptulose 7-phosphate + D-Glyceraldehyde 3-phosphate. Reaction R08575. No gene is listed for this step.
Step 3: Sedoheptulose 7-phosphate + D-Glyceraldehyde 3-phosphate <=> D-Ribose 5-phosphate + D-Xylulose 5-phosphate (R01641, EC 2.2.1.1). Catalysed by transketolase: MjAS7_0157, MjAS7_0158.
Step 4: D-Xylulose 5-phosphate <=> D-Ribulose 5-phosphate. Reaction R01529. No gene is listed for this step.
Step 5: D-Ribulose 5-phosphate <=> D-Ribose 5-phosphate. Reaction R01056 (MjAS7_0576), as in step 3 of module M00580.

[Further reactions]
L-erythro-3-Methylmalyl-CoA <=> 2-Methylfumaryl-CoA. L-erythro-3-Methylmalyl-CoA <=> 2-Methylfumaryl-CoA + H2O (R05076, EC 4.2.1.148). Catalysed by 2-methylfumaryl-CoA hydratase: MjAS7_2224.
(2S)-Ethylmalonyl-CoA <=> (2R)-Ethylmalonyl-CoA (R09979, EC 5.1.99.1). Catalysed by methylmalonyl-CoA/ethylmalonyl-CoA epimerase: MjAS7_1402.
D-Fructose 1,6-bisphosphate => D-Fructose 6-phosphate. D-Fructose 1,6-bisphosphate + H2O <=> D-Fructose 6-phosphate + Orthophosphate (R00762, EC 3.1.3.11). Catalysed by fructose 1,6-bisphosphate aldolase/phosphatase: MjAS7_0553.
D-Erythrose 4-phosphate + Glycerone phosphate => Sedoheptulose 1,7-bisphosphate. Sedoheptulose 1,7-bisphosphate <=> Glycerone phosphate + D-Erythrose 4-phosphate (R01829, EC 4.1.2.13). Catalysed by fructose-bisphosphate aldolase, class I: MjAS7_0847.
(S)-Malate <=> Pyruvate. (S)-Malate + NAD+ <=> Pyruvate + CO2 + NADH + H+ (R00214, EC 1.1.1.38). Catalysed by malate dehydrogenase (oxaloacetate-decarboxylating): MjAS7_0618, MjAS7_2135.
Coenzyme M 7-mercaptoheptanoylthreonine-phosphate heterodisulfide => Coenzyme B + Coenzyme M. Coenzyme B + Coenzyme M + 2 Oxidized ferredoxin <=> Coenzyme M 7-mercaptoheptanoylthreonine-phosphate heterodisulfide + 2 Reduced ferredoxin + 2 H+ (R11931, EC 1.8.7.3). Catalysed by heterodisulfide reductase subunit A2: MjAS7_2643; heterodisulfide reductase subunit B2: MjAS7_2640, MjAS7_2644; heterodisulfide reductase subunit C2: MjAS7_2641, MjAS7_2645.
Coenzyme M 7-mercaptoheptanoylthreonine-phosphate heterodisulfide => Coenzyme B + Coenzyme M. Coenzyme B + Coenzyme M + 2 Coenzyme F420 + 2 Reduced ferredoxin + 2 H+ <=> Coenzyme M 7-mercaptoheptanoylthreonine-phosphate heterodisulfide + 2 Reduced coenzyme F420 + 2 Oxidized ferredoxin (R11928, EC 1.8.98.4). Catalysed by heterodisulfide reductase subunit A2: MjAS7_2643; heterodisulfide reductase subunit B2: MjAS7_2640, MjAS7_2644; heterodisulfide reductase subunit C2: MjAS7_2641, MjAS7_2645.
Coenzyme M 7-mercaptoheptanoylthreonine-phosphate heterodisulfide => Coenzyme B + Coenzyme M. Coenzyme B + Coenzyme M + 2 Reduced ferredoxin + 2 H+ <=> Coenzyme M 7-mercaptoheptanoylthreonine-phosphate heterodisulfide + 2 Oxidized ferredoxin + 2 Hydrogen (R11943, EC 1.8.98.5). Catalysed by heterodisulfide reductase subunit A2: MjAS7_2643; heterodisulfide reductase subunit B2: MjAS7_2640, MjAS7_2644; heterodisulfide reductase subunit C2: MjAS7_2641, MjAS7_2645.
Coenzyme M 7-mercaptoheptanoylthreonine-phosphate heterodisulfide => Coenzyme B + Coenzyme M. Coenzyme B + Coenzyme M + 2 Reduced ferredoxin + 2 CO2 + 2 H+ <=> Coenzyme M 7-mercaptoheptanoylthreonine-phosphate heterodisulfide + 2 Oxidized ferredoxin + 2 Formate (R11944, EC 1.8.98.6). Catalysed by heterodisulfide reductase subunit A2: MjAS7_2643; heterodisulfide reductase subunit B2: MjAS7_2640, MjAS7_2644; heterodisulfide reductase subunit C2: MjAS7_2641, MjAS7_2645.
Acetate => Acetyl-CoA. ATP + Acetate + CoA <=> AMP + Diphosphate + Acetyl-CoA (R00235, EC 6.2.1.1). Catalysed by acetyl-CoA synthetase: MjAS7_0887, MjAS7_2346, MjAS7_2413.
Propanoyl-CoA => Propenoyl-CoA. Electron-transferring flavoprotein + Propanoyl-CoA <=> Reduced electron-transferring flavoprotein + Propenoyl-CoA (R04432, EC 1.3.8.1). Catalysed by butyryl-CoA dehydrogenase: MjAS7_0390.
3-Oxopropanoate => Acetyl-CoA. 3-Oxopropanoate + CoA + NAD+ <=> Acetyl-CoA + CO2 + NADH + H+ (R00705, EC 1.2.1.18, 1.2.1.27). Catalysed by malonate-semialdehyde dehydrogenase (acetylating) / methylmalonate-semialdehyde dehydrogenase: MjAS7_2191.
3-Oxopropanoate => Acetyl-CoA. 3-Oxopropanoate + CoA + NADP+ <=> Acetyl-CoA + CO2 + NADPH + H+ (R00706, EC 1.2.1.18). Catalysed by malonate-semialdehyde dehydrogenase (acetylating) / methylmalonate-semialdehyde dehydrogenase: MjAS7_2191.
3-Phospho-D-glycerate => 3-Phosphonooxypyruvate. 3-Phospho-D-glycerate + NAD+ <=> 3-Phosphonooxypyruvate + NADH + H+ (R01513, EC 1.1.1.95). Catalysed by D-3-phosphoglycerate dehydrogenase / 2-oxoglutarate reductase: MjAS7_2800.
D-Ribose 5-phosphate <=> 5-Phospho-alpha-D-ribose 1-diphosphate. ATP + D-Ribose 5-phosphate <=> AMP + 5-Phospho-alpha-D-ribose 1-diphosphate (R01049, EC 2.7.6.1). Catalysed by ribose-phosphate pyrophosphokinase: MjAS7_2942.
2-Oxoglutarate <=> L-Glutamate. L-Glutamate + NADP+ + H2O <=> 2-Oxoglutarate + Ammonia + NADPH + H+ (R00248, EC 1.4.1.3). Catalysed by glutamate dehydrogenase (NAD(P)+): MjAS7_0377.
2-Methylcitrate => (Z)-But-2-ene-1,2,3-tricarboxylate. 2-Methylcitrate <=> (Z)-But-2-ene-1,2,3-tricarboxylate + H2O (R04424, EC 4.2.1.79). Catalysed by 2-methylcitrate dehydratase: MjAS7_0901.
Pyruvate => Acetyl-CoA. Pyruvate + CoA + NAD+ <=> Acetyl-CoA + CO2 + NADH + H+ (R00209, EC 1.2.1.104). Catalysed by dihydrolipoyl dehydrogenase: MjAS7_0271, MjAS7_0310, MjAS7_2082, MjAS7_2649.
Butanoyl-CoA => Crotonoyl-CoA. Butanoyl-CoA + FAD <=> FADH2 + Crotonoyl-CoA (R01175, EC 1.3.8.1). Catalysed by butyryl-CoA dehydrogenase: MjAS7_0390.
(S)-3-Hydroxybutanoyl-CoA <=> Acetoacetyl-CoA. (S)-3-Hydroxybutanoyl-CoA + NADP+ <=> Acetoacetyl-CoA + NADPH + H+ (R01976, EC 1.1.1.157). Catalysed by 3-hydroxybutyryl-CoA dehydrogenase: MjAS7_1069.
2-Oxoglutarate => Succinyl-CoA. 2-Oxoglutarate + CoA + NAD+ <=> Succinyl-CoA + CO2 + NADH + H+ (R08549, EC 1.2.1.105). Catalysed by dihydrolipoyl dehydrogenase: MjAS7_0271, MjAS7_0310, MjAS7_2082, MjAS7_2649.
alpha-D-Glucose 6-phosphate <=> beta-D-Fructose 6-phosphate (R02740, EC 5.3.1.9). Catalysed by glucose/mannose-6-phosphate isomerase: MjAS7_0037, MjAS7_0381.
L-Serine => Ammonia + Pyruvate. L-Serine <=> Pyruvate + Ammonia (R00220, EC 4.3.1.19). Catalysed by threonine dehydratase: MjAS7_0598.
Formate => CO2. Formate + NAD+ <=> H+ + CO2 + NADH (R00519, EC 1.17.1.9). Catalysed by formate dehydrogenase major subunit: MjAS7_2387, MjAS7_2550.
D-Glucose + NADP+ <=> D-Glucono-1,5-lactone + NADPH + H+ (R07147, EC 1.1.1.359). Catalysed by aldose 1-dehydrogenase [NAD(P)+]: MjAS7_2196, MjAS7_2216, MjAS7_2369.

[Other genes on the map]
MjAS7_0902: methylisocitrate lyase [K03417; EC 4.1.3.30]

[Modules complete in this genome]
Non-phosphorylative Entner-Doudoroff pathway, gluconate/galactonate => glycerate (M00309)
Citrate cycle, first carbon oxidation, oxaloacetate => 2-oxoglutarate (M00010)
Citrate cycle, second carbon oxidation, 2-oxoglutarate => oxaloacetate (M00011)
Glycolysis, core module involving three-carbon compounds (M00002)
PRPP biosynthesis, ribose-5P => PRPP (M00005)
Hydroxypropionate-hydroxybutylate cycle (M00375)
Citrate cycle (TCA cycle, Krebs cycle) (M00009)
Propanoyl-CoA metabolism, propanoyl-CoA => succinyl-CoA (M00741)
Glycine cleavage system (M00621)
Semi-phosphorylative Entner-Doudoroff pathway, gluconate/galactonate => glycerate-3P (M00633)
Pentose phosphate pathway, archaea, fructose-6P => ribose-5P (M00580)
CAM (Crassulacean acid metabolism), dark (M00168)
Pyruvate oxidation, pyruvate => acetyl-CoA (M00307)
Methylcitrate cycle (M00982)
